tRNAchargingpathway in an organism or community that the file does not name
Subsystem of PlantCoreMetabolism v2.0.0 (sshameer/DielLeafModeling), a genome-scale metabolic model of an organism or community that the file does not name. It holds 20 reactions.

1. LEUCINE--TRNA-LIGASE-RXN:Leucine--tRNA ligase (LEUCINE_TRNA_LIGASE_RXN_c), EC 6.1.1.4
   0.65 ATP + 0.35 aATP + L-Leucine + H+ + LEU_tRNAs → AMP + Charged LEU tRNAs + 0.65 PPi + 0.35 aPPI  (cytoplasm)

2. ASPARTATE--TRNA-LIGASE-RXN:Aspartate--tRNA ligase (ASPARTATE_TRNA_LIGASE_RXN_c), EC 6.1.1.12
   L-ASPARTATE + 0.35 aATP + H+ + ASP_tRNAs + 0.65 ATP → AMP + 0.35 aPPI + Charged ASP tRNAs + 0.65 PPi  (cytoplasm)

3. GLUTAMINE--TRNA-LIGASE-RXN:Glutamine--tRNA ligase (GLUTAMINE_TRNA_LIGASE_RXN_c), EC 6.1.1.18
   0.35 aATP + L-Glutamine + H+ + GLN_tRNAs + 0.65 ATP → 0.65 PPi + AMP + Charged GLN tRNAs + 0.35 aPPI  (cytoplasm)

4. GLURS-RXN:Glutamate--tRNA ligase (GLURS_RXN_c), EC 6.1.1.17
   0.35 aATP + GLT_tRNAs + H+ + 0.65 ATP + L-Glutamate → 0.35 aPPI + Charged GLT tRNAs + AMP + 0.65 PPi  (cytoplasm)

5. TRYTOPHAN--TRNA-LIGASE-RXN:Tryptophan--tRNA ligase (TRP_TRNA_LIGASE_RXN_c), EC 6.1.1.4
   0.65 ATP + H+ + Charged TRP tRNAs + L-Tryptophan + 0.35 aATP → 0.35 aPPI + 0.65 PPi + AMP + Charged TRP tRNAs  (cytoplasm)

6. SERINE--TRNA-LIGASE-RXN:Serine--tRNA ligase (SERINE_TRNA_LIGASE_RXN_c), EC 6.1.1.11
   0.65 ATP + 0.35 aATP + L-Serine + SER_tRNAs + H+ → AMP + Charged SER tRNAs + 0.65 PPi + 0.35 aPPI  (cytoplasm)

7. HISTIDINE--TRNA-LIGASE-RXN:Histidine--tRNA ligase (HISTIDINE_TRNA_LIGASE_RXN_c), EC 6.1.1.21
   0.65 ATP + 0.35 aATP + L-Histidine + H+ + HIS_tRNAs → 0.65 PPi + Charged HIS tRNAs + 0.35 aPPI + AMP  (cytoplasm)

8. THREONINE--TRNA-LIGASE-RXN:Threonine--tRNA ligase (THREONINE_TRNA_LIGASE_RXN_c), EC 6.1.1.3
   0.35 aATP + L-Threonine + H+ + THR_tRNAs + 0.65 ATP → 0.35 aPPI + 0.65 PPi + AMP + Charged THR tRNAs  (cytoplasm)

9. CYSTEINE--TRNA-LIGASE-RXN:Cysteine--tRNA ligase (CYS_TRNA_LIGASE_RXN_c), EC 6.1.1.4
   Charged CYS tRNAs + 0.35 aATP + H+ + 0.65 ATP + L-Cysteine → 0.35 aPPI + AMP + Charged CYS tRNAs + 0.65 PPi  (cytoplasm)

10. LYSINE--TRNA-LIGASE-RXN:Lysine--tRNA ligase (LYSINE_TRNA_LIGASE_RXN_c), EC 6.1.1.6
   0.65 ATP + 0.35 aATP + L-Lysine + LYS_tRNAs + H+ → AMP + 0.35 aPPI + Charged LYS tRNAs + 0.65 PPi  (cytoplasm)

11. ISOLEUCINE--TRNA-LIGASE-RXN:Isoleucine--tRNA ligase (ISOLEUCINE_TRNA_LIGASE_RXN_c), EC 6.1.1.5
   0.35 aATP + H+ + L-Isoleucine + 0.65 ATP + ILE_tRNAs → 0.65 PPi + AMP + 0.35 aPPI + Charged ILE tRNAs  (cytoplasm)

12. GLYCINE--TRNA-LIGASE-RXN:Glycine--tRNA ligase (GLYCINE_TRNA_LIGASE_RXN_c), EC 6.1.1.14
   Glycine + 0.65 ATP + H+ + GLY_tRNAs + 0.35 aATP → 0.65 PPi + AMP + Charged GLY tRNAs + 0.35 aPPI  (cytoplasm)

13. ALANINE--TRNA-LIGASE-RXN:Alanine--tRNA ligase (ALANINE_TRNA_LIGASE_RXN_c), EC 6.1.1.7
   ALA_tRNAs + 0.35 aATP + L-ALPHA-ALANINE + H+ + 0.65 ATP → 0.35 aPPI + AMP + Charged ALA tRNAs + 0.65 PPi  (cytoplasm)

14. PHENYLALANINE--TRNA-LIGASE-RXN:Phenylalanine--tRNA ligase (PHENYLALANINE_TRNA_LIGASE_RXN_c), EC 6.1.1.20
   0.65 ATP + 0.35 aATP + L-Phenylalanine + H+ + PHE_tRNAs → Charged PHE tRNAs + AMP + 0.65 PPi + 0.35 aPPI  (cytoplasm)

15. TYROSINE--TRNA-LIGASE-RXN:Tyrosine--tRNA ligase (TYROSINE_TRNA_LIGASE_RXN_c), EC 6.1.1.1
   L-Tyrosine + 0.65 ATP + 0.35 aATP + H+ + TYR_tRNAs → 0.35 aPPI + 0.65 PPi + AMP + Charged TYR tRNAs  (cytoplasm)

16. VALINE--TRNA-LIGASE-RXN:Valine--tRNA ligase (VALINE_TRNA_LIGASE_RXN_c), EC 6.1.1.9
   0.35 aATP + H+ + VAL_tRNAs + L-Valine + 0.65 ATP → 0.35 aPPI + Charged VAL tRNAs + AMP + 0.65 PPi  (cytoplasm)

17. METHIONINE--TRNA-LIGASE-RXN:Methionine--tRNA ligase (METHIONINE_TRNA_LIGASE_RXN_c), EC 6.1.1.10
   0.35 aATP + L-Methionine + H+ + MET_tRNAs + 0.65 ATP → Charged MET tRNAs + AMP + 0.65 PPi + 0.35 aPPI  (cytoplasm)

18. PROLINE--TRNA-LIGASE-RXN:Proline--tRNA ligase (PRO_TRNA_LIGASE_RXN_c), EC 6.1.1.4
   0.65 ATP + L-Proline + Charged PRO tRNAs + H+ + 0.35 aATP → AMP + Charged PRO tRNAs + 0.65 PPi + 0.35 aPPI  (cytoplasm)

19. ASPARAGINE--TRNA-LIGASE-RXN:Asparagine--tRNA ligase (ASPARAGINE_TRNA_LIGASE_RXN_c), EC 6.1.1.22
   0.35 aATP + ASN_tRNAs + H+ + L-Asparagine + 0.65 ATP → Charged ASN tRNAs + 0.35 aPPI + 0.65 PPi + AMP  (cytoplasm)

20. ARGININE--TRNA-LIGASE-RXN:Arginine--tRNA ligase (ARGININE_TRNA_LIGASE_RXN_c), EC 6.1.1.19
   L-Arginine + 0.35 aATP + H+ + ARG_tRNAs + 0.65 ATP → AMP + Charged ARG tRNAs + 0.65 PPi + 0.35 aPPI  (cytoplasm)